Alanine, aspartate and glutamate metabolism - Brucella abortus NCTC 10505
KEGG pathway babc00250
Organism: Brucella abortus NCTC 10505 (Prokaryotes > Bacteria > Alphaproteobacteria > Brucella)
Derived from the reference map by orthology, which does not show that the pathway is active here.
Class: Metabolism > Amino acid metabolism

GABA (gamma-Aminobutyrate) shunt (module M00027, complete in this genome)
1. L-Glutamate => 4-Aminobutanoate. L-Glutamate <=> 4-Aminobutanoate + CO2 (R00261, EC 4.1.1.15). Catalysed by glutamate decarboxylase: DO78_2237.
2. 4-Aminobutanoate <=> Succinate semialdehyde. 4-Aminobutanoate + Pyruvate <=> Succinate semialdehyde + L-Alanine (R10178, EC 2.6.1.96). Catalysed by 4-aminobutyrate---pyruvate transaminase: DO78_117.
3. Succinate semialdehyde => Succinate. Succinate semialdehyde + NAD+ + H2O <=> Succinate + NADH + H+ (R00713, EC 1.2.1.16). Catalysed by succinate-semialdehyde dehydrogenase / glutarate-semialdehyde dehydrogenase: DO78_2893, DO78_1516, DO78_2276. Alternatively: Succinate semialdehyde + NADP+ + H2O <=> Succinate + NADPH + H+ (R00714, EC 1.2.1.16, 1.2.1.79). Catalysed by succinate-semialdehyde dehydrogenase / glutarate-semialdehyde dehydrogenase: DO78_2893, DO78_1516, DO78_2276.

Further reactions
L-Glutamate <=> Ammonia + 2-Oxoglutarate. L-Glutamate + NAD+ + H2O <=> 2-Oxoglutarate + Ammonia + NADH + H+ (R00243, EC 1.4.1.2). Catalysed by glutamate dehydrogenase: DO78_1671.
L-Glutamate <=> Ammonia + 2-Oxoglutarate. L-Glutamate + NADP+ + H2O <=> 2-Oxoglutarate + Ammonia + NADPH + H+ (R00248, EC 1.4.1.13, 1.4.1.4). Catalysed by glutamate dehydrogenase (NADP+): gdhA (DO78_151); glutamate synthase (NADPH) large chain: DO78_3076; glutamate synthase (NADPH) small chain: gltD (DO78_3077).
L-Glutamine + 2-Oxoglutarate => L-Glutamate. 2 L-Glutamate + NADP+ <=> L-Glutamine + 2-Oxoglutarate + NADPH + H+ (R00114, EC 1.4.1.13). Catalysed by glutamate synthase (NADPH) large chain: DO78_3076; glutamate synthase (NADPH) small chain: gltD.
L-Glutamate => L-Glutamine. ATP + L-Glutamate + Ammonia <=> ADP + Orthophosphate + L-Glutamine (R00253, EC 6.3.1.2). Catalysed by glutamine synthetase: glnA (DO78_915), DO78_2567, DO78_2598.
L-Glutamine => Ammonia + L-Glutamate. L-Glutamine + H2O <=> L-Glutamate + Ammonia (R00256, EC 3.5.1.2, 6.3.5.5). Catalysed by glutaminase: glsA (DO78_2239); carbamoyl-phosphate synthase large subunit: carB (DO78_1373); carbamoyl-phosphate synthase small subunit: carA (DO78_1369); phosphoribosylformylglycinamidine synthase subunit PurQ / glutaminase: purQ (DO78_759).
L-Glutamine => Carbamoyl phosphate. 2 ATP + L-Glutamine + HCO3- + H2O <=> 2 ADP + Orthophosphate + L-Glutamate + Carbamoyl phosphate (R00575, EC 6.3.5.5). Catalysed by carbamoyl-phosphate synthase large subunit: carB; carbamoyl-phosphate synthase small subunit: carA.
L-Glutamine => D-Glucosamine 6-phosphate. L-Glutamine + D-Fructose 6-phosphate <=> L-Glutamate + D-Glucosamine 6-phosphate (R00768, EC 2.6.1.16). Catalysed by glutamine---fructose-6-phosphate transaminase (isomerizing): glmS (DO78_2426), DO78_2736.
L-Glutamine => 5-Phosphoribosylamine. 5-Phosphoribosylamine + Diphosphate + L-Glutamate <=> L-Glutamine + 5-Phospho-alpha-D-ribose 1-diphosphate + H2O (R01072, EC 2.4.2.14). Catalysed by amidophosphoribosyltransferase: purF (DO78_388).
(S)-1-Pyrroline-5-carboxylate <=> L-Glutamate. (S)-1-Pyrroline-5-carboxylate + NAD+ + 2 H2O <=> L-Glutamate + NADH + H+ (R00707, EC 1.2.1.88). Catalysed by RHH-type transcriptional regulator, proline utilization regulon repressor / proline dehydrogenase / delta 1-pyrroline-5-carboxylate dehydrogenase: DO78_2558.
(S)-1-Pyrroline-5-carboxylate <=> L-Glutamate. (S)-1-Pyrroline-5-carboxylate + NADP+ + 2 H2O <=> L-Glutamate + NADPH + H+ (R00708, EC 1.2.1.88). Catalysed by RHH-type transcriptional regulator, proline utilization regulon repressor / proline dehydrogenase / delta 1-pyrroline-5-carboxylate dehydrogenase: DO78_2558.
L-Aspartate <=> Oxaloacetate. L-Aspartate + 2-Oxoglutarate <=> Oxaloacetate + L-Glutamate (R00355, EC 2.6.1.1). Catalysed by aspartate aminotransferase: DO78_1378.
L-Asparagine => L-Aspartate. L-Asparagine + H2O <=> L-Aspartate + Ammonia (R00485, EC 3.5.1.1). Catalysed by L-asparaginase: DO78_1802, DO78_1804.
L-Aspartate => Fumarate. L-Aspartate <=> Fumarate + Ammonia (R00490, EC 4.3.1.1). Catalysed by aspartate ammonia-lyase: DO78_1800.
L-Aspartate => N6-(1,2-Dicarboxyethyl)-AMP. GTP + IMP + L-Aspartate <=> GDP + Orthophosphate + N6-(1,2-Dicarboxyethyl)-AMP (R01135, EC 6.3.4.4). Catalysed by adenylosuccinate synthase: purA (DO78_1554).
N6-(1,2-Dicarboxyethyl)-AMP => Fumarate. N6-(1,2-Dicarboxyethyl)-AMP <=> Fumarate + AMP (R01083, EC 4.3.2.2). Catalysed by adenylosuccinate lyase: purB (DO78_766).
L-Aspartate => N-Carbamoyl-L-aspartate. Carbamoyl phosphate + L-Aspartate <=> Orthophosphate + N-Carbamoyl-L-aspartate (R01397, EC 2.1.3.2). Catalysed by aspartate carbamoyltransferase catalytic subunit: pyrB (DO78_2443).
L-Aspartate => N-(L-Arginino)succinate. ATP + L-Citrulline + L-Aspartate <=> AMP + Diphosphate + N-(L-Arginino)succinate (R01954, EC 6.3.4.5). Catalysed by argininosuccinate synthase: argG (DO78_3).
N-(L-Arginino)succinate => Fumarate. N-(L-Arginino)succinate <=> Fumarate + L-Arginine (R01086, EC 4.3.2.1). Catalysed by argininosuccinate lyase: argH (DO78_1821).

Modules complete in this genome
GABA (gamma-Aminobutyrate) shunt (M00027)
